A KEGG organism pathway
Organism: Turneriella parva (Prokaryotes > Bacteria > Spirochaetota > Turneriella)
Genes are placed on KEGG's reference pathway by orthology. The organism may not use every step.

## Reaction sequence 1 (genes listed for only part of it)
1) Sulfate => Adenylyl sulfate. ATP + Sulfate <=> Diphosphate + Adenylyl sulfate (R00529, EC 2.7.7.4). Catalysed by sulfate adenylyltransferase subunit 1: Turpa_3806; sulfate adenylyltransferase subunit 2: Turpa_3805.
2) Adenylyl sulfate => 3'-Phosphoadenylyl sulfate. Reaction R00509. No gene is listed for this step.
3) 3'-Phosphoadenylyl sulfate => Sulfite. Thioredoxin + 3'-Phosphoadenylyl sulfate <=> Thioredoxin disulfide + Sulfite + Adenosine 3',5'-bisphosphate (R02021, EC 1.8.4.8). Catalysed by phosphoadenosine phosphosulfate reductase: Turpa_3804.
4) Sulfite => Hydrogen sulfide. Hydrogen sulfide + 6 Oxidized ferredoxin + 3 H2O <=> Sulfite + 6 Reduced ferredoxin + 6 H+ (R00859, EC 1.8.7.1). Catalysed by sulfite reductase (ferredoxin): Turpa_3809.

## Further reactions
  Hydrogen sulfide => L-Cysteine. O-Acetyl-L-serine + Hydrogen sulfide <=> L-Cysteine + Acetate (R00897, EC 2.5.1.47). Catalysed by cysteine synthase: Turpa_2723.

This pathway is Sulfur cycle - Turneriella parva.
KEGG pathway tpx01320
Class: Pathway map

Sulfur is one of the six most common chemical elements CHNOPS that constitute living organisms. This map shows a biogeochemical cycle of sulfur compounds and how different microorganisms are responsible for chemical transformations under different environments including atmospheric, hydrospheric and lithospheric environments. Details of chemical reactions and responsible enzymes are shown in map00920 for Sulfur metabolism. Here chemical transformations are represented by KEGG modules, including sulfur reduction from elemental sulfur to hydrogen sulfide by sulfur-reducing bacteria and archaea, sulfide oxidation from hydrogen sulfide to elemental sulfur by sulfur-oxidizing phototrophs, sulfur oxidataion from thiosulfate to sulfate by sulfur-oxidizing chemotrophs, dissimilatory sulfate reduction by sulfate-reducing bacteria and archaea, and assimilatory sulfate reduction by both prokaryotes and eukaryotes excluding animals.

## Modules complete in this genome
  Cysteine biosynthesis, serine => cysteine (M00021)
